One subsystem of Carnobacterium_maltaromaticum_A39_bc83_testmultiplegenomes (TheMEMOLab/SalmonMicrobialGenomeAtlas_SMGA), a genome-scale metabolic model of Carnobacterium maltaromaticum: 13 reactions and 17 genes.

1. adenylsuccinate lyase, EC 4.3.2.2
   N6-(1,2-Dicarboxyethyl)-AMP <-> AMP + Fumarate  (cytosol)
   Genes: (Carnobacterium_maltaromaticum_A39_bc83__testmultiplegenomes.RAST.CDS.996 or Carnobacterium_maltaromaticum_A39_bc83__testmultiplegenomes.RAST.CDS.995) or (Carnobacterium_maltaromaticum_A39_bc83__testmultiplegenomes.RAST.CDS.996 or Carnobacterium_maltaromaticum_A39_bc83__testmultiplegenomes.RAST.CDS.995)

2. adenylosuccinate lyase, EC 4.3.2.2
   (S)-2-[5-Amino-1-(5-phospho-D-ribosyl)imidazole-4-carboxamido]succinate <-> 5-Amino-1-(5-Phospho-D-ribosyl)imidazole-4-carboxamide + Fumarate  (cytosol)
   Genes: Carnobacterium_maltaromaticum_A39_bc83__testmultiplegenomes.RAST.CDS.996 or Carnobacterium_maltaromaticum_A39_bc83__testmultiplegenomes.RAST.CDS.995

3. Phosphoribosylaminoimidazolecarboxamide Formyltransferase, EC 2.1.2.3
   10-Formyltetrahydrofolate + 5-Amino-1-(5-Phospho-D-ribosyl)imidazole-4-carboxamide <-> 5-Formamido-1-(5-phospho-D-ribosyl)imidazole-4-carboxamide + 5,6,7,8-Tetrahydrofolate  (cytosol)
   Genes: Carnobacterium_maltaromaticum_A39_bc83__testmultiplegenomes.RAST.CDS.2882 or Carnobacterium_maltaromaticum_A39_bc83__testmultiplegenomes.RAST.CDS.2881

4. IMP Cyclohydrolase, EC 2.1.2.3, 3.5.4.10
   Water + IMP <-> 5-Formamido-1-(5-phospho-D-ribosyl)imidazole-4-carboxamide  (cytosol)
   Genes: Carnobacterium_maltaromaticum_A39_bc83__testmultiplegenomes.RAST.CDS.2882 or Carnobacterium_maltaromaticum_A39_bc83__testmultiplegenomes.RAST.CDS.2881

5. 1-(5-Phosphoribosyl)-5-amino-4-imidazolecarboxamide:pyrophosphate phosphoribosyltransferase
   5-Amino-4-imidazolecarboxyamide + 5-Phospho-alpha-D-ribose 1-diphosphate -> 5-Amino-1-(5-Phospho-D-ribosyl)imidazole-4-carboxamide + proton + Diphosphate  (cytosol)
   Genes: Carnobacterium_maltaromaticum_A39_bc83__testmultiplegenomes.RAST.CDS.2217

6. phosphoribosylaminoimidazole carboxylase (mutase rxn), EC 5.4.99.18
   5-amino-1-(5-phospho-D-ribosyl)imidazole-4-carboxylate <-> 5-phosphoribosyl-5-carboxyaminoimidazole  (cytosol)
   Genes: Carnobacterium_maltaromaticum_A39_bc83__testmultiplegenomes.RAST.CDS.993

7. Glutamine Phosphoribosyldiphosphate Amidotransferase, EC 2.4.2.14
   L-glutamine + Water + 5-Phospho-alpha-D-ribose 1-diphosphate -> L-glutamate + Diphosphate + 5-Phospho-beta-D-ribosylamine  (cytosol)
   Genes: Carnobacterium_maltaromaticum_A39_bc83__testmultiplegenomes.RAST.CDS.2885 or Carnobacterium_maltaromaticum_A39_bc83__testmultiplegenomes.RAST.CDS.2886

8. phosphoribosylglycinamide synthetase
   ATP + Glycine + 5-Phospho-beta-D-ribosylamine -> ADP + N1-(5-Phospho-D-ribosyl)glycinamide + proton + hydrogenphosphate  (cytosol)
   Genes: Carnobacterium_maltaromaticum_A39_bc83__testmultiplegenomes.RAST.CDS.2880

9. phosphoribosylglycinamide formyltransferase, irreversible
   10-Formyltetrahydrofolate + N1-(5-Phospho-D-ribosyl)glycinamide -> N2-Formyl-N1-(5-phospho-D-ribosyl)glycinamide + proton + 5,6,7,8-Tetrahydrofolate  (cytosol)
   Genes: Carnobacterium_maltaromaticum_A39_bc83__testmultiplegenomes.RAST.CDS.2883

10. Phosphoribosylformylglycinamidine Synthase, EC 6.3.5.3
   ATP + N2-Formyl-N1-(5-phospho-D-ribosyl)glycinamide + L-glutamine + Water -> ADP + 2-(Formamido)-N1-(5-phospho-D-ribosyl)acetamidine + L-glutamate + proton + hydrogenphosphate  (cytosol)
   Genes: Carnobacterium_maltaromaticum_A39_bc83__testmultiplegenomes.RAST.CDS.2889 and (Carnobacterium_maltaromaticum_A39_bc83__testmultiplegenomes.RAST.CDS.2887 or Carnobacterium_maltaromaticum_A39_bc83__testmultiplegenomes.RAST.CDS.2888) and Carnobacterium_maltaromaticum_A39_bc83__testmultiplegenomes.RAST.CDS.2890

11. phosphoribosylaminoimidazole synthase, EC 6.3.3.1
   ATP + 2-(Formamido)-N1-(5-phospho-D-ribosyl)acetamidine -> ADP + 5-amino-1-(5-phospho-D-ribosyl)imidazole + 2 proton + hydrogenphosphate  (cytosol)
   Genes: Carnobacterium_maltaromaticum_A39_bc83__testmultiplegenomes.RAST.CDS.2884

12. phosphoribosylaminoimidazole carboxylase, EC 6.3.4.18
   5-amino-1-(5-phospho-D-ribosyl)imidazole + ATP + Bicarbonate -> 5-phosphoribosyl-5-carboxyaminoimidazole + ADP + proton + hydrogenphosphate  (cytosol)
   Genes: Carnobacterium_maltaromaticum_A39_bc83__testmultiplegenomes.RAST.CDS.994

13. phosphoribosylaminoimidazolesuccinocarboxamide synthase, EC 6.3.2.6
   5-amino-1-(5-phospho-D-ribosyl)imidazole-4-carboxylate + L-aspartate + ATP -> (S)-2-[5-Amino-1-(5-phospho-D-ribosyl)imidazole-4-carboxamido]succinate + ADP + proton + hydrogenphosphate  (cytosol)
   Genes: Carnobacterium_maltaromaticum_A39_bc83__testmultiplegenomes.RAST.CDS.2891

Genes: Carnobacterium_maltaromaticum_A39_bc83__testmultiplegenomes.RAST.CDS.996, Carnobacterium_maltaromaticum_A39_bc83__testmultiplegenomes.RAST.CDS.995, Carnobacterium_maltaromaticum_A39_bc83__testmultiplegenomes.RAST.CDS.2217, Carnobacterium_maltaromaticum_A39_bc83__testmultiplegenomes.RAST.CDS.2882, Carnobacterium_maltaromaticum_A39_bc83__testmultiplegenomes.RAST.CDS.2881, Carnobacterium_maltaromaticum_A39_bc83__testmultiplegenomes.RAST.CDS.994, Carnobacterium_maltaromaticum_A39_bc83__testmultiplegenomes.RAST.CDS.993, Carnobacterium_maltaromaticum_A39_bc83__testmultiplegenomes.RAST.CDS.2883, Carnobacterium_maltaromaticum_A39_bc83__testmultiplegenomes.RAST.CDS.2885, Carnobacterium_maltaromaticum_A39_bc83__testmultiplegenomes.RAST.CDS.2886, Carnobacterium_maltaromaticum_A39_bc83__testmultiplegenomes.RAST.CDS.2880, Carnobacterium_maltaromaticum_A39_bc83__testmultiplegenomes.RAST.CDS.2884, Carnobacterium_maltaromaticum_A39_bc83__testmultiplegenomes.RAST.CDS.2891, Carnobacterium_maltaromaticum_A39_bc83__testmultiplegenomes.RAST.CDS.2889, Carnobacterium_maltaromaticum_A39_bc83__testmultiplegenomes.RAST.CDS.2887, Carnobacterium_maltaromaticum_A39_bc83__testmultiplegenomes.RAST.CDS.2888, Carnobacterium_maltaromaticum_A39_bc83__testmultiplegenomes.RAST.CDS.2890

Subsystem: Purine synthesis